AGORA2 Klebsiella pneumoniae VAKPC254: Glycerophospholipid metabolism (part 1 of 2)
Organism: Klebsiella pneumoniae VAKPC254
211 reactions and 93 genes.
Reactions are grouped by the subsystem they have in other AGORA2 strains.

1. 2-Acyl-1-(1-alkenyl)-sn-glycero-3-phosphate hydrolase (AAGPH)
   2-Acyl-1-(1-Alkenyl)-Sn-Glycero-3-Phosphate + H2O <-> 1-Alkenyl-2-acylglycerol + 2 H+ + phosphate  (cytoplasm)
   Genes: WP_002911505.1

2. CDPcholine:1-alkenyl-2-acylglycerol cholinephosphotransferase (AAGCPT)
   1-Alkenyl-2-acylglycerol + CDPcholine <-> Choline plasmalogen + CMP + H+  (cytoplasm)
   Genes: WP_004144121.1

3. Acetyl-CoA:1-alkyl-sn-glycero-3-phosphate 2-O-acetyltransferase (AGPAT)
   1-alkyl-sn-glycerol 3-phosphate(1-) + Acetyl-CoA + H+ <-> 2-Acetyl-1-alkyl-sn-glycero-3-phosphate + CoA  (cytoplasm)
   Genes: HK37_RS10325 or WP_002902981.1 or WP_002901491.1 or HK37_RS05030

4. 14-methyl-hexa-decanoyl-ACP[acyl-carrier-protein] transferase (AIHPDCOATA), EC 2.3.1.180
   14-methyl-hexa-decanoyl-ACP + CoA <-> acyl carrier protein + fa12coa,Anteiso-C17:0 CoA Anteisoheptadecanoyl-CoA  (cytoplasm)
   Genes: HK37_RS13035 or HK37_RS18920 or WP_002899289.1
   MetaNetX MNXR53361

5. 2-methylbutanoyl-CoA[acyl-carrier-protein] transferase (2MBCOATA), EC 2.3.1.180
   2-methylbutanoyl-CoA(4-) + acyl carrier protein <-> 2-methylbutanoyl-ACP,2-methylbutyryl-ACP + CoA  (cytoplasm)
   Genes: WP_002899289.1 or HK37_RS13035 or HK37_RS18920
   MetaNetX MNXR53357

6. 12-methyl-tetra-decanoyl-ACP[acyl-carrier-protein] transferase (AIPDCOATA), EC 2.3.1.180
   12-methyl-tetra-decanoyl-ACP + CoA <-> acyl carrier protein + fa4coa,Anteiso-C15:0 CoA Anteisopentadecanoyl-CoA  (cytoplasm)
   Genes: WP_002899289.1 or HK37_RS13035 or HK37_RS18920
   MetaNetX MNXR53360

7. 2-methylpropionyl-CoA[acyl-carrier-protein] transferase (IBCOATA), EC 2.3.1.180
   acyl carrier protein + isobutyryl-CoA(4-) <-> 2-methylpropionyl-ACP,isobutyryl-ACP + CoA  (cytoplasm)
   Genes: WP_002899289.1 or HK37_RS18920 or HK37_RS13035
   MetaNetX MNXR53359

8. 14-methyl-pentadecanoyl-ACP[acyl-carrier-protein] transferase (IHDCOATA), EC 2.3.1.180
   14-methyl-pentadecanoyl-ACP + CoA <-> acyl carrier protein + fa6coa,Iso-C16:0 CoA Isohexadecanoyl-CoA  (cytoplasm)
   Genes: WP_002899289.1 or HK37_RS18920 or HK37_RS13035
   MetaNetX MNXR53365

9. 15-methyl-hexa-decanoyl-ACP[acyl-carrier-protein] transferase (IHPDCOATA), EC 2.3.1.180
   15-methyl-hexa-decanoyl-ACP + CoA <-> acyl carrier protein + fa11coa, Iso-C17:0 CoA Isoheptadecanoyl-CoA  (cytoplasm)
   Genes: WP_002899289.1 or HK37_RS13035 or HK37_RS18920
   MetaNetX MNXR53363

10. 13-methyl-tetra-decanoyl-ACP[acyl-carrier-protein] transferase (IPDCOATA), EC 2.3.1.180
   13-methyl-tetra-decanoyl-ACP + CoA <-> acyl carrier protein + fa3coa,Iso-C15:0 CoA Isopentadecanoyl-CoA  (cytoplasm)
   Genes: HK37_RS18920 or HK37_RS13035 or WP_002899289.1
   MetaNetX MNXR53362

11. 12-methyl-tridecanoyl-ACP[acyl-carrier-protein] transferase (ITDCOATA), EC 2.3.1.180
   12-methyl-tridecanoyl-ACP + CoA <-> acyl carrier protein + fa1coa,Iso-C14:0 CoA Isotetradecanoyl-CoA  (cytoplasm)
   Genes: HK37_RS18920 or HK37_RS13035 or WP_002899289.1
   MetaNetX MNXR53364

12. 3-methylbutanoyl-CoA[acyl-carrier-protein] transferase (IVCOATA), EC 2.3.1.180
   acyl carrier protein + Isovaleryl-CoA <-> 3-methylbutanoyl-ACP,isovaleryl-ACP + CoA  (cytoplasm)
   Genes: HK37_RS13035 or HK37_RS18920 or WP_002899289.1
   MetaNetX MNXR53358

13. hexadecanoyl-ACP[acyl-carrier-protein] transferase (PMTCOATA), EC 2.3.1.180
   CoA + Palmitoyl-ACP (n-C16:0ACP) <-> acyl carrier protein + Palmitoyl-CoA (n-C16:0CoA)  (cytoplasm)
   Genes: HK37_RS13035 or HK37_RS18920 or WP_002899289.1
   MetaNetX MNXR78083

14. stearyl-ACP[acyl-carrier-protein] transferase (STCOATA), EC 2.3.1.180
   CoA + Octadecanoyl-ACP (n-C18:0ACP) <-> acyl carrier protein + Stearoyl-CoA (n-C18:0CoA)  (cytoplasm)
   Genes: WP_002899289.1 or HK37_RS13035 or HK37_RS18920
   MetaNetX MNXR53368

15. tetradecanoyl-ACP[acyl-carrier-protein] transferase (TDCOATA), EC 2.3.1.180
   CoA + Myristoyl-ACP (n-C14:0ACP) <-> acyl carrier protein + Tetradecanoyl-CoA (n-C14:0CoA)  (cytoplasm)
   Genes: WP_002899289.1 or HK37_RS18920 or HK37_RS13035
   MetaNetX MNXR53366

16. myristoyl-1-acylglycerol-3-phosphate O-acyltransferase (ACOAAGPAT140), EC 2.3.1.51
   1-tetradecanoyl-sn-glycerol 3-phosphate + Tetradecanoyl-CoA (n-C14:0CoA) -> CoA + 1,2-ditetradecanoyl-sn-glycerol 3-phosphate  (cytoplasm)
   Genes: WP_002916826.1 or HK37_RS16315
   MetaNetX MNXR94333

17. CDP-diacylglycerol synthetase (n-C14:0) (DASYN140), EC 2.7.7.41
   CTP + H+ + 1,2-ditetradecanoyl-sn-glycerol 3-phosphate -> CDP-1,2-ditetradecanoylglycerol + Diphosphate  (cytoplasm)
   Genes: HK37_RS12805 or WP_002889318.1
   MetaNetX MNXR82152

18. CDP-Diacylglycerol pyrophostatase (n-C14:0) (CDAPPA140), EC 3.6.1.26
   CDP-1,2-ditetradecanoylglycerol + H2O -> CMP + 2 H+ + 1,2-ditetradecanoyl-sn-glycerol 3-phosphate  (cytoplasm)
   Genes: HK37_RS10635
   MetaNetX MNXR81884

19. Phosphatidylglycerol synthase (n-C14:0) (PGSA140), EC 2.7.8.5
   CDP-1,2-ditetradecanoylglycerol + Glycerol 3-phosphate -> CMP + H+ + Phosphatidylglycerophosphate (ditetradecanoyl, n-C14:0)  (cytoplasm)
   Genes: WP_002911537.1 or HK37_RS21990
   MetaNetX MNXR69693

20. phosphatidylglycerol phosphate phosphatase (n-C14:0) (PGPP140), EC 3.1.3.27
   H2O + Phosphatidylglycerophosphate (ditetradecanoyl, n-C14:0) -> Phosphatidylglycerol (ditetradecanoyl, n-C14:0) + phosphate  (cytoplasm)
   Genes: HK37_RS02780 or WP_004191729.1 or WP_002901779.1 or HK37_RS06290
   MetaNetX MNXR94243

21. myristoyl-cardiolipin synthase (CLPNS140), EC 2.7.8.-
   2 Phosphatidylglycerol (ditetradecanoyl, n-C14:0) <-> cardiolipin (tetratetradecanoyl, n-C14:0) + Glycerol  (cytoplasm)
   Genes: HK37_RS16615 or HK37_RS11230
   MetaNetX MNXR94338

22. palmitoyl-cardiolipin synthase (CLPNS160), EC 2.7.8.-
   2 Phosphatidylglycerol (dihexadecanoyl, n-C16:0) <-> cardiolipin (tetrahexadecanoyl, n-C16:0) + Glycerol  (cytoplasm)
   Genes: HK37_RS16615 or HK37_RS11230
   MetaNetX MNXR80553

23. stearoyl-cardiolipin synthase (CLPNS180), EC 2.7.8.-
   2 Phosphatidylglycerol (dioctadecanoyl, n-C18:0) <-> cardiolipin (tetraoctadecanoyl, n-C18:0) + Glycerol  (cytoplasm)
   Genes: HK37_RS11230 or HK37_RS16615
   MetaNetX MNXR80555

24. anteisopentadecanoyl-cardiolipin synthase (CLPNSAI15), EC 2.7.8.-
   2 Phosphatidylglycerol (12-methyl-tetradecanoyl, anteiso-C15) <-> cardiolipin (12-methyl-tetradecanoyl, anteiso-C15) + Glycerol  (cytoplasm)
   Genes: HK37_RS16615 or HK37_RS11230
   MetaNetX MNXR80560

25. anteisoheptadecanoyl-cardiolipin synthase (CLPNSAI17), EC 2.7.8.-
   2 Phosphatidylglycerol (14-methyl-hexadecanoyl, anteiso-C17) <-> cardiolipin (14-methyl-hexadecanoyl, anteiso-C17) + Glycerol  (cytoplasm)
   Genes: HK37_RS16615 or HK37_RS11230
   MetaNetX MNXR80557

26. isotetradecanoyl-cardiolipin synthase (CLPNSI14), EC 2.7.8.-
   2 Phosphatidylglycerol (12-methyltridecanoyl, iso-C14) <-> cardiolipin (12-methyl-tridecanoyl, iso-C14) + Glycerol  (cytoplasm)
   Genes: HK37_RS16615 or HK37_RS11230
   MetaNetX MNXR80558

27. isopentadecanoyl-cardiolipin synthase (CLPNSI15), EC 2.7.8.-
   2 Phosphatidylglycerol (13-methyltetradecanoyl, iso-C15) <-> cardiolipin (13-methyl-tetradecanoyl, iso-C15) + Glycerol  (cytoplasm)
   Genes: HK37_RS16615 or HK37_RS11230
   MetaNetX MNXR80559

28. isohexadecanoyl-cardiolipin synthase (CLPNSI16), EC 2.7.8.-
   2 Phosphatidylglycerol (14-methylpentadecanoyl, iso-C16) <-> cardiolipin (14-methyl-pentadecanoyl, iso-C16) + Glycerol  (cytoplasm)
   Genes: HK37_RS11230 or HK37_RS16615
   MetaNetX MNXR80561

29. isoheptadecanoyl-cardiolipin synthase (CLPNSI17), EC 2.7.8.-
   2 Phosphatidylglycerol (15-methyl-hexadecanoyl, iso-C17) <-> cardiolipin (15-methyl-hexadecanoyl, iso-C17) + Glycerol  (cytoplasm)
   Genes: HK37_RS11230 or HK37_RS16615
   MetaNetX MNXR80556

30. Glycerol dehydratase (GLYCDH), EC 4.2.1.30
   Glycerol -> 3-Hydroxypropanal + H2O  (cytoplasm)
   Genes: WP_002917670.1
   MetaNetX MNXR70808

31. Glycerol dehydrogenase (GLYCDx), EC 1.1.1.6
   Glycerol + NAD+ -> glycerone + H+ + NADH  (cytoplasm)
   Genes: WP_004146274.1 or WP_002917681.1 or HK37_RS16005 or HK37_RS28805 or HK37_RS25665 or HK37_RS24715 or HK37_RS24715 or HK37_RS25665 or HK37_RS16005 or HK37_RS28805 or WP_004146274.1 or WP_002917681.1
   MetaNetX MNXR69172

32. dihydroxyacetone kinase (DHAK), EC 2.7.1.29
   ATP + glycerone -> ADP + Dihydroxyacetone phosphate + H+  (cytoplasm)
   Genes: HK37_RS15980
   MetaNetX MNXR1537

33. Alkaline Phosphatase (ALKP), EC 3.1.3.1
   Dihydroxyacetone phosphate + H2O -> glycerone + phosphate  (cytoplasm)
   Genes: WP_002904861.1 or WP_002902516.1 or HK37_RS02555 or WP_002904854.1 or WP_004232385.1 or WP_002895889.1 or WP_004151530.1
   MetaNetX MNXR662

34. Glycerol-3-Phosphate Dehydrogenase (NAD) (G3PD1), EC 1.1.1.94
   Glycerol 3-phosphate + NAD+ <-> Dihydroxyacetone phosphate + H+ + NADH  (cytoplasm)
   Genes: HK37_RS09550 or HK37_RS09550
   MetaNetX MNXR2438

35. Acyl-CoA:glycerone-phosphate O-acyltransferase (GPOAT)
   Acyl coenzyme A + Dihydroxyacetone phosphate <-> 1-acylglycerone 3-phosphate(2-) + CoA + H+  (cytoplasm)
   Genes: HK37_RS13580 or WP_004146576.1

36. Glycerol hydro-lyase (GLYH), EC 4.2.1.30
   Glycerol <-> H2O + (S)-lactaldehyde  (cytoplasm)
   Genes: WP_002917670.1
   MetaNetX MNXR73724

37. Glycerol Kinase (GLYK), EC 2.7.1.30
   ATP + Glycerol -> ADP + Glycerol 3-phosphate + H+  (cytoplasm)
   Genes: HK37_RS10655 or WP_002922944.1
   Rhea 21647; KEGG R00847; MetaNetX MNXR100348

38. glycerol-3-phosphate acyltransferase (C12:0) (G3PAT120), EC 2.3.1.15
   Dodecanoyl-ACP (n-C12:0ACP) + Glycerol 3-phosphate -> 1-acyl-sn-glycerol 3-phosphate(2-) + acyl carrier protein  (cytoplasm)
   Genes: HK37_RS00460 or WP_002916866.1 or (HK37_RS0127175 and HK37_RS16170)
   MetaNetX MNXR55513

39. 1-tetradecanoyl-sn-glycerol 3-phosphate O-acyltransferase (n-C12:0) (AGPAT120), EC 2.3.1.51
   1-acyl-sn-glycerol 3-phosphate(2-) + Dodecanoyl-ACP (n-C12:0ACP) -> acyl carrier protein + 1,2-didodecanoyl-sn-glycerol 3-phosphate  (cytoplasm)
   Genes: WP_002916826.1 or HK37_RS16315
   MetaNetX MNXR68311

40. CDP-diacylglycerol synthetase (n-C12:0) (DASYN120), EC 2.7.7.41
   CTP + H+ + 1,2-didodecanoyl-sn-glycerol 3-phosphate -> CDP-1,2-didodecanoylglycerol + Diphosphate  (cytoplasm)
   Genes: WP_002889318.1 or HK37_RS12805
   MetaNetX MNXR68647

41. CDP-Diacylglycerol pyrophostatase (n-C12:0) (CDAPPA120), EC 3.6.1.26
   CDP-1,2-didodecanoylglycerol + H2O -> CMP + 2 H+ + 1,2-didodecanoyl-sn-glycerol 3-phosphate  (cytoplasm)
   Genes: HK37_RS10635
   MetaNetX MNXR68488

42. Phosphatidylglycerol synthase (n-C12:0) (PGSA120), EC 2.7.8.5
   CDP-1,2-didodecanoylglycerol + Glycerol 3-phosphate -> CMP + H+ + Phosphatidylglycerophosphate (didodecanoyl, n-C12:0)  (cytoplasm)
   Genes: WP_002911537.1 or HK37_RS21990
   MetaNetX MNXR69692

43. phosphatidylglycerol phosphate phosphatase (n-C14:0) (PGPP120), EC 3.1.3.27
   H2O + Phosphatidylglycerophosphate (didodecanoyl, n-C12:0) -> Phosphatidylglycerol (didodecanoyl, n-C12:0) + phosphate  (cytoplasm)
   Genes: HK37_RS02780 or WP_004191729.1 or HK37_RS06290 or WP_002901779.1
   MetaNetX MNXR69680

44. Phosphatidylserine syntase (n-C12:0) (PSSA120), EC 2.7.8.8
   CDP-1,2-didodecanoylglycerol + L-serine -> CMP + H+ + phosphatidylserine (didodecanoyl, n-C12:0)  (cytoplasm)
   Genes: HK37_RS09900
   MetaNetX MNXR69812

45. Phosphatidylserine decarboxylase (n-C12:0) (PSD120), EC 4.1.1.65
   H+ + phosphatidylserine (didodecanoyl, n-C12:0) -> CO2 + phosphatidylethanolamine (didodecanoyl, n-C12:0)  (cytoplasm)
   Genes: HK37_RS22570
   MetaNetX MNXR84034

46. Lysophospholipase L1 (2-acylglycerophosphotidate, n-C12:0) (LPLIPAL1A120), EC 3.1.1.5
   1-acyl-sn-glycerol 3-phosphate(2-) + H2O -> laurate + Glycerol 3-phosphate + H+  (cytoplasm)
   Genes: HK37_RS26425 or WP_002883412.1
   MetaNetX MNXR3269

47. glycerol-3-phosphate acyltransferase (C14:0) (G3PAT140), EC 2.3.1.15
   Glycerol 3-phosphate + Myristoyl-ACP (n-C14:0ACP) -> 1-tetradecanoyl-sn-glycerol 3-phosphate + acyl carrier protein  (cytoplasm)
   Genes: HK37_RS00460 or WP_002916866.1 or (HK37_RS0127175 and HK37_RS16170)
   MetaNetX MNXR69065

48. 1-tetradecanoyl-sn-glycerol 3-phosphate O-acyltransferase (n-C14:0) (AGPAT140), EC 2.3.1.51
   1-tetradecanoyl-sn-glycerol 3-phosphate + Myristoyl-ACP (n-C14:0ACP) -> acyl carrier protein + 1,2-ditetradecanoyl-sn-glycerol 3-phosphate  (cytoplasm)
   Genes: HK37_RS16315 or WP_002916826.1
   MetaNetX MNXR81582

49. Lysophospholipase L1 (2-acylglycerophosphotidate, n-C14:0) (LPLIPAL1A140), EC 3.1.1.5
   1-tetradecanoyl-sn-glycerol 3-phosphate + H2O -> Glycerol 3-phosphate + H+ + tetradecanoate (n-C14:0)  (cytoplasm)
   Genes: HK37_RS26425 or WP_002883412.1
   MetaNetX MNXR3270

50. glycerol-3-phosphate acyltransferase (C14:1) (G3PAT141), EC 2.3.1.15
   Glycerol 3-phosphate + cis-tetradec-7-enoyl-[acyl-carrier protein] (n-C14:1) -> 1-tetradec-7-enoyl-sn-glycerol 3-phosphate + acyl carrier protein  (cytoplasm)
   Genes: WP_002916866.1 or HK37_RS00460 or (HK37_RS16170 and HK37_RS0127175)
   MetaNetX MNXR69066

51. 1-tetradec-7-enoyl-sn-glycerol 3-phosphate O-acyltransferase (n-C14:1) (AGPAT141), EC 2.3.1.51
   1-tetradec-7-enoyl-sn-glycerol 3-phosphate + cis-tetradec-7-enoyl-[acyl-carrier protein] (n-C14:1) -> acyl carrier protein + 1,2-ditetradec-7-enoyl-sn-glycerol 3-phosphate  (cytoplasm)
   Genes: HK37_RS16315 or WP_002916826.1
   MetaNetX MNXR68313

52. CDP-diacylglycerol synthetase (n-C14:1) (DASYN141), EC 2.7.7.41
   CTP + H+ + 1,2-ditetradec-7-enoyl-sn-glycerol 3-phosphate -> CDP-1,2-ditetradec-7-enoylglycerol + Diphosphate  (cytoplasm)
   Genes: WP_002889318.1 or HK37_RS12805
   MetaNetX MNXR68649

53. CDP-Diacylglycerol pyrophostatase (n-C14:1) (CDAPPA141), EC 3.6.1.26
   CDP-1,2-ditetradec-7-enoylglycerol + H2O -> CMP + 2 H+ + 1,2-ditetradec-7-enoyl-sn-glycerol 3-phosphate  (cytoplasm)
   Genes: HK37_RS10635
   MetaNetX MNXR68490

54. Phosphatidylglycerol synthase (n-C14:1) (PGSA141), EC 2.7.8.5
   CDP-1,2-ditetradec-7-enoylglycerol + Glycerol 3-phosphate -> CMP + H+ + Phosphatidylglycerophosphate (ditetradec-7-enoyl, n-C14:1)  (cytoplasm)
   Genes: WP_002911537.1 or HK37_RS21990
   MetaNetX MNXR69694

55. phosphatidylglycerol phosphate phosphatase (n-C14:1) (PGPP141), EC 3.1.3.27
   H2O + Phosphatidylglycerophosphate (ditetradec-7-enoyl, n-C14:1) -> Phosphatidylglycerol (ditetradec-7-enoyl, n-C14:1) + phosphate  (cytoplasm)
   Genes: HK37_RS02780 or WP_004191729.1 or WP_002901779.1 or HK37_RS06290
   MetaNetX MNXR94244

56. Phosphatidylserine syntase (n-C14:1) (PSSA141), EC 2.7.8.8
   CDP-1,2-ditetradec-7-enoylglycerol + L-serine -> CMP + H+ + phosphatidylserine (ditetradec-7-enoyl, n-C14:1)  (cytoplasm)
   Genes: HK37_RS09900
   MetaNetX MNXR69814

57. Phosphatidylserine decarboxylase (n-C14:1) (PSD141), EC 4.1.1.65
   H+ + phosphatidylserine (ditetradec-7-enoyl, n-C14:1) -> CO2 + phosphatidylethanolamine (ditetradec-7-enoyl, n-C14:1)  (cytoplasm)
   Genes: HK37_RS22570
   MetaNetX MNXR94266

58. Lysophospholipase L1 (2-acylglycerophosphotidate, n-C14:1) (LPLIPAL1A141), EC 3.1.1.5
   1-tetradec-7-enoyl-sn-glycerol 3-phosphate + H2O -> Glycerol 3-phosphate + H+ + tetradecenoate (n-C14:1)  (cytoplasm)
   Genes: WP_002883412.1 or HK37_RS26425
   MetaNetX MNXR69333

59. glycerol-3-phosphate acyltransferase (C16:0) (G3PAT160), EC 2.3.1.15
   Glycerol 3-phosphate + Palmitoyl-ACP (n-C16:0ACP) -> 1-hexadecanoyl-sn-glycerol 3-phosphate + acyl carrier protein  (cytoplasm)
   Genes: WP_002916866.1 or HK37_RS00460 or (HK37_RS0127175 and HK37_RS16170)
   MetaNetX MNXR69067

60. palmitoyl-1-acylglycerol-3-phosphate O-acyltransferase (ACOAAGPAT160), EC 2.3.1.51
   1-hexadecanoyl-sn-glycerol 3-phosphate + Palmitoyl-CoA (n-C16:0CoA) -> CoA + 1,2-dihexadecanoyl-sn-glycerol 3-phosphate  (cytoplasm)
   Genes: HK37_RS16315 or WP_002916826.1
   MetaNetX MNXR94332

61. CDP-diacylglycerol synthetase (n-C16:0) (DASYN160), EC 2.7.7.41
   CTP + H+ + 1,2-dihexadecanoyl-sn-glycerol 3-phosphate -> CDP-1,2-dihexadecanoylglycerol + Diphosphate  (cytoplasm)
   Genes: WP_002889318.1 or HK37_RS12805
   MetaNetX MNXR82153

62. CDP-Diacylglycerol pyrophostatase (n-C16:0) (CDAPPA160), EC 3.6.1.26
   CDP-1,2-dihexadecanoylglycerol + H2O -> CMP + 2 H+ + 1,2-dihexadecanoyl-sn-glycerol 3-phosphate  (cytoplasm)
   Genes: HK37_RS10635
   MetaNetX MNXR81885

63. Phosphatidylglycerol synthase (n-C16:0) (PGSA160), EC 2.7.8.5
   CDP-1,2-dihexadecanoylglycerol + Glycerol 3-phosphate -> CMP + H+ + Phosphatidylglycerophosphate (dihexadecanoyl, n-C16:0)  (cytoplasm)
   Genes: HK37_RS21990 or WP_002911537.1
   MetaNetX MNXR69695

64. phosphatidylglycerol phosphate phosphatase (n-C16:0) (PGPP160), EC 3.1.3.27
   H2O + Phosphatidylglycerophosphate (dihexadecanoyl, n-C16:0) -> Phosphatidylglycerol (dihexadecanoyl, n-C16:0) + phosphate  (cytoplasm)
   Genes: HK37_RS02780 or WP_004191729.1 or HK37_RS06290 or WP_002901779.1
   MetaNetX MNXR69683

65. Phosphatidylserine syntase (n-C16:0) (PSSA160), EC 2.7.8.8
   CDP-1,2-dihexadecanoylglycerol + L-serine -> CMP + H+ + phosphatidylserine (dihexadecanoyl, n-C16:0)  (cytoplasm)
   Genes: HK37_RS09900
   MetaNetX MNXR69815

66. Phosphatidylserine decarboxylase (n-C16:0) (PSD160), EC 4.1.1.65
   H+ + phosphatidylserine (dihexadecanoyl, n-C16:0) -> CO2 + phosphatidylethanolamine (dihexadecanoyl, n-C16:0)  (cytoplasm)
   Genes: HK37_RS22570
   MetaNetX MNXR69804

67. 1-hexadecanoyl-sn-glycerol 3-phosphate O-acyltransferase (n-C16:0) (AGPAT160), EC 2.3.1.51
   1-hexadecanoyl-sn-glycerol 3-phosphate + Palmitoyl-ACP (n-C16:0ACP) -> acyl carrier protein + 1,2-dihexadecanoyl-sn-glycerol 3-phosphate  (cytoplasm)
   Genes: HK37_RS16315 or WP_002916826.1
   MetaNetX MNXR81583

68. Lysophospholipase L1 (2-acylglycerophosphotidate, n-C16:0) (LPLIPAL1A160), EC 3.1.1.5
   1-hexadecanoyl-sn-glycerol 3-phosphate + H2O -> Glycerol 3-phosphate + H+ + Hexadecanoate (n-C16:0)  (cytoplasm)
   Genes: WP_002883412.1 or HK37_RS26425
   MetaNetX MNXR69334

69. glycerol-3-phosphate acyltransferase (C16:1) (G3PAT161), EC 2.3.1.15
   Glycerol 3-phosphate + cis-hexadec-9-enoyl-[acyl-carrier protein] (n-C16:1) -> 1-hexadec-9-enoyl-sn-glycerol 3-phosphate + acyl carrier protein  (cytoplasm)
   Genes: WP_002916866.1 or HK37_RS00460 or (HK37_RS16170 and HK37_RS0127175)
   MetaNetX MNXR82925

70. 1-hexadec-7-enoyl-sn-glycerol 3-phosphate O-acyltransferase (n-C16:1) (AGPAT161), EC 2.3.1.51
   1-hexadec-9-enoyl-sn-glycerol 3-phosphate + cis-hexadec-9-enoyl-[acyl-carrier protein] (n-C16:1) -> acyl carrier protein + 1,2-dihexadec-9-enoyl-sn-glycerol 3-phosphate  (cytoplasm)
   Genes: WP_002916826.1 or HK37_RS16315
   MetaNetX MNXR81585

71. CDP-diacylglycerol synthetase (n-C16:1) (DASYN161), EC 2.7.7.41
   CTP + H+ + 1,2-dihexadec-9-enoyl-sn-glycerol 3-phosphate -> CDP-1,2-dihexadec-9-enoylglycerol + Diphosphate  (cytoplasm)
   Genes: HK37_RS12805 or WP_002889318.1
   MetaNetX MNXR68652

72. CDP-Diacylglycerol pyrophostatase (n-C16:1) (CDAPPA161), EC 3.6.1.26
   CDP-1,2-dihexadec-9-enoylglycerol + H2O -> CMP + 2 H+ + 1,2-dihexadec-9-enoyl-sn-glycerol 3-phosphate  (cytoplasm)
   Genes: HK37_RS10635
   MetaNetX MNXR68493

73. Phosphatidylglycerol synthase (n-C16:1) (PGSA161), EC 2.7.8.5
   CDP-1,2-dihexadec-9-enoylglycerol + Glycerol 3-phosphate -> CMP + H+ + Phosphatidylglycerophosphate (dihexadec-9-enoyl, n-C16:1)  (cytoplasm)
   Genes: HK37_RS21990 or WP_002911537.1
   MetaNetX MNXR69697

74. phosphatidylglycerol phosphate phosphatase (n-C16:1) (PGPP161), EC 3.1.3.27
   H2O + Phosphatidylglycerophosphate (dihexadec-9-enoyl, n-C16:1) -> Phosphatidylglycerol (dihexadec-9-enoyl, n-C16:1) + phosphate  (cytoplasm)
   Genes: WP_004191729.1 or HK37_RS02780 or WP_002901779.1 or HK37_RS06290
   MetaNetX MNXR69685

75. Phosphatidylserine syntase (n-C16:1) (PSSA161), EC 2.7.8.8
   CDP-1,2-dihexadec-9-enoylglycerol + L-serine -> CMP + H+ + phosphatidylserine (dihexadec-9-enoyl, n-C16:1)  (cytoplasm)
   Genes: HK37_RS09900
   MetaNetX MNXR69816

76. Phosphatidylserine decarboxylase (n-C16:1) (PSD161), EC 4.1.1.65
   H+ + phosphatidylserine (dihexadec-9-enoyl, n-C16:1) -> CO2 + phosphatidylethanolamine (dihexadec-9enoyl, n-C16:1)  (cytoplasm)
   Genes: HK37_RS22570
   MetaNetX MNXR84036

77. Lysophospholipase L1 (2-acylglycerophosphotidate, n-C16:1) (LPLIPAL1A161), EC 3.1.1.5
   1-hexadec-9-enoyl-sn-glycerol 3-phosphate + H2O -> Glycerol 3-phosphate + H+ + Hexadecenoate (n-C16:1)  (cytoplasm)
   Genes: HK37_RS26425 or WP_002883412.1
   MetaNetX MNXR80380

78. glycerol-3-phosphate acyltransferase (C18:0) (G3PAT180), EC 2.3.1.15
   Glycerol 3-phosphate + Octadecanoyl-ACP (n-C18:0ACP) -> 1-octadecanoyl-sn-glycerol 3-phosphate + acyl carrier protein  (cytoplasm)
   Genes: WP_002916866.1 or HK37_RS00460 or (HK37_RS16170 and HK37_RS0127175)
   MetaNetX MNXR82926

79. stearoyl-1-acylglycerol-3-phosphate O-acyltransferase (ACOAAGPAT180), EC 2.3.1.51
   1-octadecanoyl-sn-glycerol 3-phosphate + Stearoyl-CoA (n-C18:0CoA) -> CoA + 1,2-dioctadecanoyl-sn-glycerol 3-phosphate  (cytoplasm)
   Genes: HK37_RS16315 or WP_002916826.1
   MetaNetX MNXR94334

80. CDP-diacylglycerol synthetase (n-C18:0) (DASYN180), EC 2.7.7.41
   CTP + H+ + 1,2-dioctadecanoyl-sn-glycerol 3-phosphate -> CDP-1,2-dioctadecanoylglycerol + Diphosphate  (cytoplasm)
   Genes: HK37_RS12805 or WP_002889318.1
   MetaNetX MNXR82154

81. CDP-Diacylglycerol pyrophostatase (n-C18:0) (CDAPPA180), EC 3.6.1.26
   CDP-1,2-dioctadecanoylglycerol + H2O -> CMP + 2 H+ + 1,2-dioctadecanoyl-sn-glycerol 3-phosphate  (cytoplasm)
   Genes: HK37_RS10635
   MetaNetX MNXR81886

82. Phosphatidylglycerol synthase (n-C18:0) (PGSA180), EC 2.7.8.5
   CDP-1,2-dioctadecanoylglycerol + Glycerol 3-phosphate -> CMP + H+ + Phosphatidylglycerophosphate (dioctadecanoyl, n-C18:0)  (cytoplasm)
   Genes: HK37_RS21990 or WP_002911537.1
   MetaNetX MNXR69698

83. phosphatidylglycerol phosphate phosphatase (n-C18:0) (PGPP180), EC 3.1.3.27
   H2O + Phosphatidylglycerophosphate (dioctadecanoyl, n-C18:0) -> Phosphatidylglycerol (dioctadecanoyl, n-C18:0) + phosphate  (cytoplasm)
   Genes: WP_004191729.1 or HK37_RS02780 or WP_002901779.1 or HK37_RS06290
   MetaNetX MNXR69686

84. Phosphatidylserine syntase (n-C18:0) (PSSA180), EC 2.7.8.8
   CDP-1,2-dioctadecanoylglycerol + L-serine -> CMP + H+ + phosphatidylserine (dioctadecanoyl, n-C18:0)  (cytoplasm)
   Genes: HK37_RS09900
   MetaNetX MNXR69817

85. Phosphatidylserine decarboxylase (n-C18:0) (PSD180), EC 4.1.1.65
   H+ + phosphatidylserine (dioctadecanoyl, n-C18:0) -> CO2 + phosphatidylethanolamine (dioctadecanoyl, n-C18:0)  (cytoplasm)
   Genes: HK37_RS22570
   MetaNetX MNXR69806

86. 1-octadecanoyl-sn-glycerol 3-phosphate O-acyltransferase (n-C18:0) (AGPAT180), EC 2.3.1.51
   1-octadecanoyl-sn-glycerol 3-phosphate + Octadecanoyl-ACP (n-C18:0ACP) -> acyl carrier protein + 1,2-dioctadecanoyl-sn-glycerol 3-phosphate  (cytoplasm)
   Genes: WP_002916826.1 or HK37_RS16315
   MetaNetX MNXR81586

87. Lysophospholipase L1 (2-acylglycerophosphotidate, n-C18:0) (LPLIPAL1A180), EC 3.1.1.5
   1-octadecanoyl-sn-glycerol 3-phosphate + H2O -> Glycerol 3-phosphate + H+ + octadecanoate (n-C18:0)  (cytoplasm)
   Genes: HK37_RS26425 or WP_002883412.1
   MetaNetX MNXR69336

88. glycerol-3-phosphate acyltransferase (C18:1) (G3PAT181), EC 2.3.1.15
   Glycerol 3-phosphate + cis-octadec-11-enoyl-[acyl-carrier protein] (n-C18:1) -> 1-octadec-11-enoyl-sn-glycerol 3-phosphate + acyl carrier protein  (cytoplasm)
   Genes: WP_002916866.1 or HK37_RS00460 or (HK37_RS16170 and HK37_RS0127175)
   MetaNetX MNXR82928

89. 1-octadec-7-enoyl-sn-glycerol 3-phosphate O-acyltransferase (n-C18:1) (AGPAT181), EC 2.3.1.51
   1-octadec-11-enoyl-sn-glycerol 3-phosphate + cis-octadec-11-enoyl-[acyl-carrier protein] (n-C18:1) -> acyl carrier protein + 1,2-dioctadec-11-enoyl-sn-glycerol 3-phosphate  (cytoplasm)
   Genes: HK37_RS16315 or WP_002916826.1
   MetaNetX MNXR81588

90. CDP-diacylglycerol synthetase (n-C18:1) (DASYN181), EC 2.7.7.41
   CTP + H+ + 1,2-dioctadec-11-enoyl-sn-glycerol 3-phosphate -> CDP-1,2-dioctadec-11-enoylglycerol + Diphosphate  (cytoplasm)
   Genes: HK37_RS12805 or WP_002889318.1
   MetaNetX MNXR68654

91. CDP-Diacylglycerol pyrophostatase (n-C18:1) (CDAPPA181), EC 3.6.1.26
   CDP-1,2-dioctadec-11-enoylglycerol + H2O -> CMP + 2 H+ + 1,2-dioctadec-11-enoyl-sn-glycerol 3-phosphate  (cytoplasm)
   Genes: HK37_RS10635
   MetaNetX MNXR68495

92. Phosphatidylglycerol synthase (n-C18:1) (PGSA181), EC 2.7.8.5
   CDP-1,2-dioctadec-11-enoylglycerol + Glycerol 3-phosphate -> CMP + H+ + Phosphatidylglycerophosphate (dioctadec-11-enoyl, n-C18:1)  (cytoplasm)
   Genes: WP_002911537.1 or HK37_RS21990
   MetaNetX MNXR69699

93. phosphatidylglycerol phosphate phosphatase (n-C18:1) (PGPP181), EC 3.1.3.27
   H2O + Phosphatidylglycerophosphate (dioctadec-11-enoyl, n-C18:1) -> Phosphatidylglycerol (dioctadec-11-enoyl, n-C18:1) + phosphate  (cytoplasm)
   Genes: WP_004191729.1 or HK37_RS02780 or WP_002901779.1 or HK37_RS06290
   MetaNetX MNXR69687

94. Phosphatidylserine syntase (n-C18:1) (PSSA181), EC 2.7.8.8
   CDP-1,2-dioctadec-11-enoylglycerol + L-serine -> CMP + H+ + phosphatidylserine (dioctadec-11-enoyl, n-C18:1)  (cytoplasm)
   Genes: HK37_RS09900
   MetaNetX MNXR69818

95. Phosphatidylserine decarboxylase (n-C18:1) (PSD181), EC 4.1.1.65
   H+ + phosphatidylserine (dioctadec-11-enoyl, n-C18:1) -> CO2 + phosphatidylethanolamine (dioctadec-11-enoyl, n-C18:1)  (cytoplasm)
   Genes: HK37_RS22570
   MetaNetX MNXR69807

96. Lysophospholipase L1 (2-acylglycerophosphotidate, n-C18:1) (LPLIPAL1A181), EC 3.1.1.5
   1-octadec-11-enoyl-sn-glycerol 3-phosphate + H2O -> Glycerol 3-phosphate + H+ + octadecenoate (n-C18:1)  (cytoplasm)
   Genes: WP_002883412.1 or HK37_RS26425
   MetaNetX MNXR69337

97. anteisopentadecanoyl-glycerol-3-phosphate O-acyltransferase (G3PATAI15), EC 2.3.1.15
   fa4coa,Anteiso-C15:0 CoA Anteisopentadecanoyl-CoA + Glycerol 3-phosphate + H+ -> 1-anteisopentadecanoyl-sn-glycerol 3-phosphate (12-methyl-tetradecanoyl, anteiso-C15) + CoA  (cytoplasm)
   Genes: HK37_RS00460 or WP_002916866.1 or (HK37_RS0127175 and HK37_RS16170)
   MetaNetX MNXR28666

98. anteisopentadecanoyl-1-acylglycerol-3-phosphate O-acyltransferase (ACOAAGPATAI15), EC 2.3.1.51
   1-anteisopentadecanoyl-sn-glycerol 3-phosphate (12-methyl-tetradecanoyl, anteiso-C15) + fa4coa,Anteiso-C15:0 CoA Anteisopentadecanoyl-CoA -> CoA + H+ + 1,2-dianteisopentadecanoyl-sn-glycerol 3-phosphate (12-methyl-tetradecanoyl, anteiso-C15)  (cytoplasm)
   Genes: WP_002916826.1 or HK37_RS16315
   MetaNetX MNXR28675

99. anteisopentadecanoyl-phosphatidate cytidylyltransferase (DASYNAI15), EC 2.7.7.41
   CTP + H+ + 1,2-dianteisopentadecanoyl-sn-glycerol 3-phosphate (12-methyl-tetradecanoyl, anteiso-C15) -> CDP-1,2-dianteisopentadecanoylglycerol (12-methyl-tetradecanoyl, anteiso-C15) + Diphosphate  (cytoplasm)
   Genes: HK37_RS12805 or WP_002889318.1
   MetaNetX MNXR80505

100. anteisopentadecanoyl-CDPdiacylglycerolsn-glycerol-3-phosphate 3-phosphatidyltransferase (PGSAAI15), EC 2.7.8.5
   CDP-1,2-dianteisopentadecanoylglycerol (12-methyl-tetradecanoyl, anteiso-C15) + Glycerol 3-phosphate -> CMP + H+ + Phosphatidylglycerophosphate (12-methyl-tetradecanoyl, anteiso-C15)  (cytoplasm)
   Genes: WP_002911537.1 or HK37_RS21990
   MetaNetX MNXR28720

101. anteisopentadecanoyl-Phosphatidylglycerophosphate phosphohydrolase (PGPPAI15), EC 3.1.3.27
   H2O + Phosphatidylglycerophosphate (12-methyl-tetradecanoyl, anteiso-C15) -> Phosphatidylglycerol (12-methyl-tetradecanoyl, anteiso-C15) + phosphate  (cytoplasm)
   Genes: HK37_RS02780 or WP_004191729.1 or WP_002901779.1 or HK37_RS06290
   MetaNetX MNXR28726

102. anteisopentadecanoyl-CDPdiacylglycerol-serine O-phosphatidyltransferase (PSSAAI15), EC 2.7.8.8
   CDP-1,2-dianteisopentadecanoylglycerol (12-methyl-tetradecanoyl, anteiso-C15) + L-serine -> CMP + H+ + Phosphatidylserine (12-methyl-tetradecanoyl, anteiso-C15)  (cytoplasm)
   Genes: HK37_RS09900
   MetaNetX MNXR28687

103. anteisopentadecanoyl-phosphatidylserine decarboxylase (PSDAI15), EC 4.1.1.65
   H+ + Phosphatidylserine (12-methyl-tetradecanoyl, anteiso-C15) -> CO2 + Phosphatidylethanolamine (12-methyl-tetradecanoyl, anteiso-C15)  (cytoplasm)
   Genes: HK37_RS22570
   MetaNetX MNXR28693

104. anteisoheptadecanoyl-glycerol-3-phosphate O-acyltransferase (G3PATAI17), EC 2.3.1.15
   fa12coa,Anteiso-C17:0 CoA Anteisoheptadecanoyl-CoA + Glycerol 3-phosphate -> 1-anteisoheptadecanoyl-sn-glycerol 3-phosphate (14-methyl-hexadecanoyl, anteiso-C17) + CoA  (cytoplasm)
   Genes: WP_002916866.1 or HK37_RS00460 or (HK37_RS16170 and HK37_RS0127175)
   MetaNetX MNXR28663

105. anteisoheptadecanoyl-1-acylglycerol-3-phosphate O-acyltransferase (ACOAAGPATAI17), EC 2.3.1.51
   1-anteisoheptadecanoyl-sn-glycerol 3-phosphate (14-methyl-hexadecanoyl, anteiso-C17) + fa12coa,Anteiso-C17:0 CoA Anteisoheptadecanoyl-CoA -> CoA + 1,2-dianteisoheptadecanoyl-sn-glycerol 3-phosphate (14-methyl-hexadecanoyl, anteiso-C17)  (cytoplasm)
   Genes: HK37_RS16315 or WP_002916826.1
   MetaNetX MNXR28671

106. anteisoheptadecanoyl-phosphatidate cytidylyltransferase (DASYNAI17), EC 2.7.7.41
   CTP + H+ + 1,2-dianteisoheptadecanoyl-sn-glycerol 3-phosphate (14-methyl-hexadecanoyl, anteiso-C17) -> CDP-1,2-dianteisoheptadecanoylglycerol (14-methyl-hexadecanoyl, anteiso-C17) + Diphosphate  (cytoplasm)
   Genes: HK37_RS12805 or WP_002889318.1
   MetaNetX MNXR80502

107. anteisoheptadecanoyl-CDPdiacylglycerolsn-glycerol-3-phosphate 3-phosphatidyltransferase (PGSAAI17), EC 2.7.8.5
   CDP-1,2-dianteisoheptadecanoylglycerol (14-methyl-hexadecanoyl, anteiso-C17) + Glycerol 3-phosphate -> CMP + H+ + Phosphatidylglycerophosphate (14-methyl-hexadecanoyl, anteiso-C17)  (cytoplasm)
   Genes: WP_002911537.1 or HK37_RS21990
   MetaNetX MNXR28717

108. anteisoheptadecanoyl-Phosphatidylglycerophosphate phosphohydrolase (PGPPAI17), EC 3.1.3.27
   H2O + Phosphatidylglycerophosphate (14-methyl-hexadecanoyl, anteiso-C17) -> Phosphatidylglycerol (14-methyl-hexadecanoyl, anteiso-C17) + phosphate  (cytoplasm)
   Genes: HK37_RS02780 or WP_004191729.1 or WP_002901779.1 or HK37_RS06290
   MetaNetX MNXR28723